AGORA 1.03 Bacteroides sp. 2_2_4: Exchange/demand reaction
Organism: Bacteroides sp. 2_2_4
112 reactions and 114 genes.

- ATP + Water → ADP + proton + hydrogenphosphate in the cytosol. Demand for ATP, Cytosolic, no gene assigned.
- Pyridoxamine ⇌ in the extracellular space. exchange reaction for Pyridoxamine, encoded by 469590.5.peg.2086.
- Pyridoxal ⇌ in the extracellular space. exchange reaction for Pyridoxal, encoded by 469590.5.peg.2086.
- Pyridoxine ⇌ in the extracellular space. exchange reaction for Pyridoxine, encoded by 469590.5.peg.2086.
- → DNA replication in the cytosol. DNA replication, encoded by 469590.5.peg.137 or (469590.5.peg.1458 and 469590.5.peg.1459) or 469590.5.peg.1592 or 469590.5.peg.2102 or (469590.5.peg.2123 and 469590.5.peg.3370 and 469590.5.peg.5359) or 469590.5.peg.2558 or 469590.5.peg.2729 or 469590.5.peg.3038 or 469590.5.peg.3069 or (469590.5.peg.3106 and 469590.5.peg.4470) or 469590.5.peg.3612 or (469590.5.peg.3918 and 469590.5.peg.561) or 469590.5.peg.4036 or 469590.5.peg.4304 or 469590.5.peg.4409 or (469590.5.peg.4706 and 469590.5.peg.4707) or (469590.5.peg.4808 and 469590.5.peg.5463 and 469590.5.peg.5644) or 469590.5.peg.4964 or 469590.5.peg.5299 or 469590.5.peg.5639 or 469590.5.peg.728.
- → Protein biosynthesis in the cytosol. Protein biosynthesis, encoded by (469590.5.peg.115 and 469590.5.peg.1159 and 469590.5.peg.1349 and 469590.5.peg.1543 and 469590.5.peg.191 and 469590.5.peg.1938 and 469590.5.peg.1939 and 469590.5.peg.1940 and 469590.5.peg.1992 and 469590.5.peg.214 and 469590.5.peg.2140 and 469590.5.peg.2141 and 469590.5.peg.2152 and 469590.5.peg.2728 and 469590.5.peg.2807 and 469590.5.peg.2970 and 469590.5.peg.3086 and 469590.5.peg.3087 and 469590.5.peg.3088 and 469590.5.peg.3125 and 469590.5.peg.315 and 469590.5.peg.3474 and 469590.5.peg.3690 and 469590.5.peg.382 and 469590.5.peg.3885 and 469590.5.peg.3941 and 469590.5.peg.3963 and 469590.5.peg.3972 and 469590.5.peg.3984 and 469590.5.peg.3985 and 469590.5.peg.3986 and 469590.5.peg.4075 and 469590.5.peg.4132 and 469590.5.peg.4301 and 469590.5.peg.4354 and 469590.5.peg.4356 and 469590.5.peg.4357 and 469590.5.peg.4358 and 469590.5.peg.4359 and 469590.5.peg.4363 and 469590.5.peg.4364 and 469590.5.peg.4365 and 469590.5.peg.4366 and 469590.5.peg.4367 and 469590.5.peg.4368 and 469590.5.peg.4369 and 469590.5.peg.4370 and 469590.5.peg.4371 and 469590.5.peg.4372 and 469590.5.peg.4373 and 469590.5.peg.4374 and 469590.5.peg.4375 and 469590.5.peg.4376 and 469590.5.peg.4377 and 469590.5.peg.4378 and 469590.5.peg.4379 and 469590.5.peg.4380 and 469590.5.peg.4381 and 469590.5.peg.4382 and 469590.5.peg.4383 and 469590.5.peg.4385 and 469590.5.peg.4386 and 469590.5.peg.4390 and 469590.5.peg.4391 and 469590.5.peg.4392 and 469590.5.peg.4399 and 469590.5.peg.4405 and 469590.5.peg.4479 and 469590.5.peg.4548 and 469590.5.peg.4549 and 469590.5.peg.5621 and 469590.5.peg.631 and 469590.5.peg.660 and 469590.5.peg.805 and 469590.5.peg.806 and 469590.5.peg.808) or (469590.5.peg.115 and 469590.5.peg.1349 and 469590.5.peg.1543 and 469590.5.peg.191 and 469590.5.peg.1938 and 469590.5.peg.1939 and 469590.5.peg.1940 and 469590.5.peg.1992 and 469590.5.peg.214 and 469590.5.peg.2140 and 469590.5.peg.2141 and 469590.5.peg.2152 and 469590.5.peg.2728 and 469590.5.peg.2807 and 469590.5.peg.2970 and 469590.5.peg.3086 and 469590.5.peg.3087 and 469590.5.peg.3088 and 469590.5.peg.3125 and 469590.5.peg.315 and 469590.5.peg.3474 and 469590.5.peg.3690 and 469590.5.peg.382 and 469590.5.peg.3941 and 469590.5.peg.3963 and 469590.5.peg.3972 and 469590.5.peg.3984 and 469590.5.peg.3985 and 469590.5.peg.3986 and 469590.5.peg.4075 and 469590.5.peg.4132 and 469590.5.peg.4301 and 469590.5.peg.4354 and 469590.5.peg.4356 and 469590.5.peg.4357 and 469590.5.peg.4358 and 469590.5.peg.4359 and 469590.5.peg.4363 and 469590.5.peg.4364 and 469590.5.peg.4365 and 469590.5.peg.4366 and 469590.5.peg.4367 and 469590.5.peg.4368 and 469590.5.peg.4369 and 469590.5.peg.4370 and 469590.5.peg.4371 and 469590.5.peg.4372 and 469590.5.peg.4373 and 469590.5.peg.4374 and 469590.5.peg.4375 and 469590.5.peg.4376 and 469590.5.peg.4377 and 469590.5.peg.4378 and 469590.5.peg.4379 and 469590.5.peg.4380 and 469590.5.peg.4381 and 469590.5.peg.4382 and 469590.5.peg.4383 and 469590.5.peg.4385 and 469590.5.peg.4386 and 469590.5.peg.4390 and 469590.5.peg.4391 and 469590.5.peg.4392 and 469590.5.peg.4399 and 469590.5.peg.4405 and 469590.5.peg.4479 and 469590.5.peg.4548 and 469590.5.peg.5621 and 469590.5.peg.631 and 469590.5.peg.660 and 469590.5.peg.805 and 469590.5.peg.806 and 469590.5.peg.808).
- → RNA transcription in the cytosol. RNA transcription, encoded by 469590.5.peg.2747 and 469590.5.peg.2973 and 469590.5.peg.3245 and 469590.5.peg.4355 and 469590.5.peg.4388 and 469590.5.peg.4389 and 469590.5.peg.4881 and 469590.5.peg.5643.
Boundary reactions, cytosol, leaves the system: 4-Hydroxy-benzyl alcohol; S-Adenosyl-4-methylthio-2-oxobutanoate; Biotin; 5-Deoxyadenosine; KDO(2)-lipid IV(A) with laurate; Protoheme.
Boundary reactions, extracellular space, both ways: 2-Oxobutanoate; 4-hydroxybenzoate; chenodeoxycholate; acetate; N-acetyl-D-glucosamine; Adenosine; Adenosylcobalamin; L-alanine; L-arabinose; Arabinotriose; L-argininium(1+); Arsenobetaine; L-asparagine; Biotin; calcium(2+); Cob(I)alamin; Cob(II)alamin; Cadmium; Cholate; N,N-diacetylchitobiose; Citrate; Chloride; carbon dioxide; Co2+; chromate; crotonobetaine; Cu2+; Cytidine; 2-deoxyadenosine; Deoxycytidine; laurate; glycochenodeoxycholate; Deoxyguanosine; Deoxyinosine; Deoxyuridine; Fe2+; Fe3+; Formate; galactitol; D-Galacturonate; gamma-butyrobetaine; glycolaldehyde; glycocholate; D-glucuronate; Glycine; glycine betaine; Guanosine; proton; Hydrogen; Water; Hexadecanoate (n-C16:0); Hg2+; Indole; Inosine; Isobutyrate, 2-Methylpropanoate; Isocaproate; Isovalerate, 3-Methylbutanoate; potassium; (R)-lactate; (S)-lactate; L-leucine; L-lysinium(1+); L-methionine; L-methionyl-L-alanine; magnesium; Mn2+; Sodium; Nicotinate; Ammonium; Nitrite; O2; octadecanoate (n-C18:0); Lead; Protoheme; hydrogenphosphate; propionate; Diphosphate; L-proline; Putrescine; L-Rhamnose; L-serine; sulfate; Spermidine; Succinate; Taurine; taurocholate; taurochenodeoxycholate; L-threonine; Thymidine; tetradecanoate (n-C14:0); uracil; Urea; Uridine; L-valine; Xanthine; aldehydo-D-xylose; Zinc.
Boundary reactions, cytosol, both ways: Produced biomass; Sulfur.

Genes: 469590.5.peg.2086, 469590.5.peg.137, 469590.5.peg.1458, 469590.5.peg.1459, 469590.5.peg.1592, 469590.5.peg.2102, 469590.5.peg.2123, 469590.5.peg.3370, 469590.5.peg.5359, 469590.5.peg.2558, 469590.5.peg.2729, 469590.5.peg.3038, 469590.5.peg.3069, 469590.5.peg.3106, 469590.5.peg.4470, 469590.5.peg.3612, 469590.5.peg.3918, 469590.5.peg.561, 469590.5.peg.4036, 469590.5.peg.4304, 469590.5.peg.4409, 469590.5.peg.4706, 469590.5.peg.4707, 469590.5.peg.4808, 469590.5.peg.5463, 469590.5.peg.5644, 469590.5.peg.4964, 469590.5.peg.5299, 469590.5.peg.5639, 469590.5.peg.728, 469590.5.peg.115, 469590.5.peg.1159, 469590.5.peg.1349, 469590.5.peg.1543, 469590.5.peg.191, 469590.5.peg.1938, 469590.5.peg.1939, 469590.5.peg.1940, 469590.5.peg.1992, 469590.5.peg.214, 469590.5.peg.2140, 469590.5.peg.2141, 469590.5.peg.2152, 469590.5.peg.2728, 469590.5.peg.2807, 469590.5.peg.2970, 469590.5.peg.3086, 469590.5.peg.3087, 469590.5.peg.3088, 469590.5.peg.3125, 469590.5.peg.315, 469590.5.peg.3474, 469590.5.peg.3690, 469590.5.peg.382, 469590.5.peg.3885, 469590.5.peg.3941, 469590.5.peg.3963, 469590.5.peg.3972, 469590.5.peg.3984, 469590.5.peg.3985, 469590.5.peg.3986, 469590.5.peg.4075, 469590.5.peg.4132, 469590.5.peg.4301, 469590.5.peg.4354, 469590.5.peg.4356, 469590.5.peg.4357, 469590.5.peg.4358, 469590.5.peg.4359, 469590.5.peg.4363, 469590.5.peg.4364, 469590.5.peg.4365, 469590.5.peg.4366, 469590.5.peg.4367, 469590.5.peg.4368, 469590.5.peg.4369, 469590.5.peg.4370, 469590.5.peg.4371, 469590.5.peg.4372, 469590.5.peg.4373, 469590.5.peg.4374, 469590.5.peg.4375, 469590.5.peg.4376, 469590.5.peg.4377, 469590.5.peg.4378, 469590.5.peg.4379, 469590.5.peg.4380, 469590.5.peg.4381, 469590.5.peg.4382, 469590.5.peg.4383, 469590.5.peg.4385, 469590.5.peg.4386, 469590.5.peg.4390, 469590.5.peg.4391, 469590.5.peg.4392, 469590.5.peg.4399, 469590.5.peg.4405, 469590.5.peg.4479, 469590.5.peg.4548, 469590.5.peg.4549, 469590.5.peg.5621, 469590.5.peg.631, 469590.5.peg.660, 469590.5.peg.805, 469590.5.peg.806, 469590.5.peg.808, 469590.5.peg.2747, 469590.5.peg.2973, 469590.5.peg.3245, 469590.5.peg.4355, 469590.5.peg.4388, 469590.5.peg.4389, 469590.5.peg.4881, 469590.5.peg.5643